One subsystem of KBase model GCF_000214155.1, a genome-scale metabolic model of Mycobacterium sinensis: 29 reactions and 29 genes.
The model file names no subsystems; reactions are grouped by the subsystem or pathway that their identifiers have in BiGG, VMH, KEGG or MetaCyc, so a group may be only a fragment of its pathway.

1. ATP:CMP phosphotransferase, EC 2.7.4.14, 2.7.4.25
   ATP + CMP + H+ <-> ADP + CDP  (cytosol)
   Genes: JDM601_RS09435

2. 2'-Deoxycytidine diphosphate:oxidized-thioredoxin 2'-oxidoreductase, EC 1.17.4.1
   CDP + trdrd -> H2O + dCDP + trdox  (cytosol)
   Genes: JDM601_RS14005 and JDM601_RS14010 and JDM601_RS13970

3. ATP:dCDP phosphotransferase, EC 2.7.4.6
   ATP + dCDP <-> ADP + dCTP  (cytosol)
   Genes: JDM601_RS07400

4. ATP:dCMP phosphotransferase, EC 2.7.4.14, 2.7.4.25
   ATP + H+ + dCMP <-> ADP + dCDP  (cytosol)
   Genes: JDM601_RS09435

5. NADPH:oxidized-thioredoxin oxidoreductase, EC 1.6.4.5, 1.8.1.9
   NADPH + H+ + trdox <-> NADP + trdrd  (cytosol)
   Genes: JDM601_RS08455 and JDM601_RS21635 and JDM601_RS08450

6. 2'-Deoxyuridine 5'-diphosphate:oxidized-thioredoxin 2'-oxidoreductase, EC 1.17.4.1
   UDP + trdrd -> H2O + dUDP + trdox  (cytosol)
   Genes: JDM601_RS14005 and JDM601_RS14010 and JDM601_RS13970

7. ATP:dUDP phosphotransferase, EC 2.7.4.6
   ATP + dUDP <-> ADP + dUTP  (cytosol)
   Genes: JDM601_RS07400

8. dUTP nucleotidohydrolase, EC 3.6.1.19, 3.6.1.23
   H2O + dUTP -> PPi + 2 H+ + dUMP  (cytosol)
   Genes: JDM601_RS12275

9. 5,10-Methylenetetrahydrofolate:dUMP C-methyltransferase, EC 2.1.1.45
   5-10-Methylenetetrahydrofolate + dUMP -> dTMP + Dihydrofolate  (cytosol)
   Genes: JDM601_RS12630

10. ATP:dTMP phosphotransferase, EC 2.7.4.12, 2.7.4.13, 2.7.4.9
   ATP + H+ + dTMP <-> ADP + dTDP  (cytosol)
   Genes: JDM601_RS15015

11. ATP:dTDP phosphotransferase, EC 2.7.4.6
   ATP + dTDP <-> ADP + TTP  (cytosol)
   Genes: JDM601_RS07400

12. ATP:CDP phosphotransferase, EC 2.7.4.6
   ATP + CDP <-> ADP + CTP  (cytosol)
   Genes: JDM601_RS07400

13. UTP:ammonia ligase(ADP-forming), EC 6.3.4.2
   ATP + NH3 + UTP <-> ADP + Phosphate + CTP + 2 H+  (cytosol)
   Genes: JDM601_RS09395

14. Orotidine-5'-phosphate:diphosphate phospho-alpha-D-ribosyl-transferase, EC 2.4.2.10
   PRPP + Orotate -> PPi + H+ + Orotidylic acid  (cytosol)
   Genes: JDM601_RS01750

15. orotidine-5'-phosphate carboxy-lyase (UMP-forming), EC 4.1.1.23
   H+ + Orotidylic acid -> CO2 + UMP  (cytosol)
   Genes: JDM601_RS11615

16. ATP:UMP phosphotransferase, EC 2.7.4.14, 2.7.4.22, 2.7.4.4
   ATP + H+ + UMP -> ADP + UDP  (cytosol)

17. (S)-Dihydroorotate amidohydrolase, EC 3.5.2.3
   H2O + S-Dihydroorotate <-> H+ + N-Carbamoyl-L-aspartate  (cytosol)
   Genes: JDM601_RS11635

18. ITP:cytidine 5'-phosphotransferase, EC 2.7.1.48
   ITP + Cytidine <-> CMP + H+ + IDP  (cytosol)
   Genes: JDM601_RS09435

19. thymidine:phosphate deoxy-alpha-D-ribosyltransferase, EC 2.4.2.2, 2.4.2.4
   Phosphate + Thymidine <-> Thymine + deoxyribose-1-phosphate  (cytosol)
   Genes: JDM601_RS15755

20. deoxyuridine:orthophosphate 2-deoxy-D-ribosyltransferase, EC 2.4.2.1, 2.4.2.23, 2.4.2.3
   Phosphate + Deoxyuridine <-> Uracil + deoxyribose-1-phosphate  (cytosol)
   Genes: JDM601_RS15710

21. uracil hydro-lyase (adding D-ribose 5-phosphate;pseudouridine-5'-phosphate-forming), EC 3.2.-.-, 4.2.1.70
   Uracil + ribose-5-phosphate -> H2O + Pseudouridine 5'-phosphate  (cytosol)
   Genes: (JDM601_RS16435 and JDM601_RS12820) or (JDM601_RS09430 and JDM601_RS11000 and JDM601_RS15660)

22. UMP:diphosphate phospho-alpha-D-ribosyltransferase, EC 2.4.2.9
   Uracil + PRPP -> PPi + H+ + UMP  (cytosol)
   Genes: JDM601_RS11645 and JDM601_RS15725

23. P1,P4-bis(5'-uridyl)-tetraphosphate uridylohydrolase, EC 3.6.1.17
   H2O + UppppU -> UTP + H+ + UMP  (cytosol)
   Genes: JDM601_RS06200

24. UTP:L-glutamine amido-ligase (ADP-forming), EC 6.3.4.2
   H2O + ATP + L-Glutamine + UTP -> ADP + Phosphate + L-Glutamate + CTP + 2 H+  (cytosol)
   Genes: JDM601_RS09395

25. ATP:UDP phosphotransferase, EC 2.7.4.6
   ATP + UDP <-> ADP + UTP  (cytosol)
   Genes: JDM601_RS07400

26. hydrogen-carbonate:L-glutamine amido-ligase (ADP-forming, carbamate-phosphorylating), EC 6.3.5.5
   H2O + 2 ATP + L-Glutamine + H2CO3 -> 2 ADP + Phosphate + L-Glutamate + 2 H+ + Carbamoylphosphate  (cytosol)
   Genes: JDM601_RS11620 and JDM601_RS11625

27. Carbamoyl-phosphate:L-aspartate carbamoyltransferase, EC 2.1.3.2
   L-Aspartate + Carbamoylphosphate -> Phosphate + H+ + N-Carbamoyl-L-aspartate  (cytosol)
   Genes: JDM601_RS11640

28. Deoxycytidine aminohydrolase, EC 3.5.4.14, 3.5.4.5
   H2O + H+ + Deoxycytidine -> NH3 + Deoxyuridine  (cytosol)
   Genes: JDM601_RS15760

29. Cytidine aminohydrolase, EC 3.5.4.5
   H2O + H+ + Cytidine -> NH3 + Uridine  (cytosol)
   Genes: JDM601_RS15760

Genes: JDM601_RS09435, JDM601_RS07400, JDM601_RS11615, JDM601_RS01750, JDM601_RS11635, JDM601_RS15755, JDM601_RS16435, JDM601_RS12820, JDM601_RS09430, JDM601_RS11000, JDM601_RS15660, JDM601_RS11645, JDM601_RS15725, JDM601_RS09395, JDM601_RS11640, JDM601_RS06200, JDM601_RS11620, JDM601_RS11625, JDM601_RS15760, JDM601_RS14005, JDM601_RS14010, JDM601_RS13970, JDM601_RS15710, JDM601_RS12275, JDM601_RS15015, JDM601_RS08455, JDM601_RS21635, JDM601_RS08450, JDM601_RS12630

Subsystem: Pyrimidine metabolism